One subsystem of model_modified (SysBioChalmers/EnzymeConstrained_humanModels), a genome-scale metabolic model of Homo sapiens: 37 reactions and 17 genes.

- H2O + 2 NAD+ + UDP-glucose => 3 H+ + 2 NADH + UDP-glucuronate in the cytosol. HMR_4122 (EC 1.1.1.22), encoded by UGDH. PMID 9737970, 9850599.
- H2O + trehalose => 2 glucose in the extracellular. HMR_4837 (EC 3.2.1.28), encoded by PGGHG. PMID 5125320, 8222277, 8773341, 9427547.
- UDP-glucose => UDP + glycogen in the cytosol. HMR_9727 (EC 2.4.1.11), encoded by GYS1 or PPP1R3B.
- H2O + maltodecaose => fructose + maltononaose in the cytosol. HMR_8568 (EC 3.2.1.1), encoded by AMY2B.
- 2 H2O + maltononaose => 2 fructose + maltoheptaose in the cytosol. Alpha-Amylase (EC 3.2.1.1), encoded by AMY2B.
- H2O + maltoheptaose => fructose + maltohexaose in the cytosol. Alpha-Amylase (EC 3.2.1.1), encoded by AMY2B.
- H2O + maltohexaose => fructose + maltopentaose in the cytosol. Alpha-Amylase (EC 3.2.1.1), encoded by AMY2B.
- H2O + maltopentaose => fructose + maltotetraose in the cytosol. Alpha-Amylase (EC 3.2.1.1), encoded by AMY2B.
- H2O + maltotetraose => fructose + maltotriose in the cytosol. Alpha-Amylase (EC 3.2.1.1), encoded by AMY2B.
- H2O + maltotriose => glucose + maltose in the cytosol. HMR_8591 (EC 3.2.1.20), encoded by GANC.
- H2O + maltose => 2 fructose in the cytosol. Alpha-Amylase (EC 3.2.1.1), encoded by AMY2B.
- H2O + maltose => 2 glucose in the cytosol. HMR_8587 (EC 3.2.1.20), encoded by GANC.
- H2O + maltotriose => fructose + maltose in the cytosol. Alpha-Amylase (EC 3.2.1.1), encoded by AMY2B.
- H2O + maltodecaose => glucose + maltononaose in the extracellular. HMR_8569 (EC 3.2.1.1), encoded by AMY2B.
- 2 H2O + maltononaose => 2 glucose + maltoheptaose in the extracellular. Alpha-Amylase (EC 3.2.1.1), encoded by AMY2B.
- H2O + maltoheptaose => glucose + maltohexaose in the extracellular. Alpha-Amylase (EC 3.2.1.1), encoded by AMY2B.
- H2O + maltohexaose => glucose + maltopentaose in the extracellular. Alpha-Amylase (EC 3.2.1.1), encoded by AMY2B.
- H2O + maltopentaose => glucose + maltotetraose in the extracellular. Alpha-Amylase (EC 3.2.1.1), encoded by AMY2B.
- H2O + maltotetraose => glucose + maltotriose in the extracellular. Alpha-Amylase (EC 3.2.1.1), encoded by AMY2B.
- H2O + maltotriose => glucose + maltose in the extracellular. HMR_8581 (EC 3.2.1.1), encoded by AMY2B.
- H2O + maltose => 2 glucose in the extracellular. HMR_3989 (EC 3.2.1.20), encoded by CAPN3 or GAA or GANC. PMID 1885588, 2141837, 3128290, 6362728, 7358666.
- H2O + maltotriose => glucose + maltose in the lysosome. HMR_8592 (EC 3.2.1.20), encoded by GAA.
- H2O + maltose => 2 glucose in the lysosome. HMR_8589 (EC 3.2.1.20), encoded by GAA.
- 8 H2O + glycogenin G4G7 => 8 glucose + Glycogen, Structure 4 (Glycogenin-1,6-{2[1,4-Glc], [1,4-Glc]}) in the extracellular. Alpha-Amylase, Extracellular (Glygn2 -> Glygn4) (EC 3.2.1.1), encoded by SLC3A2 or AMY2B.
- H2O + trehalose => 2 glucose in the cytosol. Alpha, Alpha-Trehalase (EC 3.2.1.28), encoded by PGGHG.
- H2O + UDP-glucose => 2 H+ + UMP + glucose-1-phosphate in the extracellular. UDPglucose Pyrophosphohydrolase (EC 3.6.1.45), encoded by ENPP1. PMID 11579996, 11946484, 12429023, 12846830, 1315502, 2822037, 2848456, 3001038, 4403504, 7532398, 7860751, 8001561.
- glycogenin + 8 UDP-glucose => glycogenin G8 + 8 UDP in the cytosol. HMR_5395 (EC 2.4.1.186), encoded by GYG1. PMID 12133002, 4475632, 5810070.
- glycogenin G8 + 3 UDP-glucose => glycogenin G11 + 3 UDP in the cytosol. HMR_5396 (EC 2.4.1.11), encoded by GYS1 or GYG1. PMID 12133002, 4475632, 5810070.
- glycogenin G11 => glycogenin G4G7 in the cytosol. HMR_5397 (EC 2.4.1.18), encoded by GBE1. PMID 12133002, 4475632, 5810070.
- glycogenin G4G7 + 3 Pi => 3 glucose-1-phosphate + glycogenin G4G4 in the cytosol. HMR_5398 (EC 2.4.1.1), encoded by PYGM or PYGL or PYGB. PMID 12133002, 4475632, 5810070.
- 1,3-bisphospho-D-glycerate + glucose-1-phosphate => 3-phospho-D-glycerate + glucose-1,6-bisphosphate in the cytosol. 3-Phospho-D-Glyceroyl-Phosphate:Alpha-D-Glucose-1-Phosphate 6-Phosphotransferase (EC 2.7.1.106), encoded by PGM2L1.
- glycogenin G4G4 => glycogenin G7G1 in the cytosol. HMR_5399 (EC 2.4.1.25), encoded by AGL. PMID 12133002, 4475632, 5810070.
- glycogenin G7G1 + H2O => glucose + glycogenin G7 in the cytosol. HMR_5400 (EC 3.2.1.33), encoded by AGL. PMID 12133002, 4475632, 5810070.
- glycogenin G7 + 7 Pi => 7 glucose-1-phosphate + glycogenin in the cytosol. HMR_5401 (EC 2.4.1.1), encoded by PYGM or PYGL or PYGB. PMID 12133002, 4475632, 5810070.
- glycogenin G7 + 7 H2O => 7 glucose + Tyr-194 Of Apo-Glycogenin Protein (Primer For Glycogen Synthesis) in the cytosol. Glycogen Phosphorylase (Amyls -> Glc-D) (EC 2.4.1.1), encoded by PYGM or PYGL or PYGB. PMID 3346228.
- 8 UDP-glucose + Tyr-194 Of Apo-Glycogenin Protein (Primer For Glycogen Synthesis) => glycogenin + 8 H+ + 8 UDP in the cytosol. Glycogenin Self-Glucosylation, encoded by GYS1 and GYG1. PMID 15238248, 8602861, 9857012.
- glycogenin G4G4 + H2O => glucose + glycogenin G7 in the cytosol. Glycogen Debranching Enzyme (EC 3.2.1.33), encoded by AGL. PMID 1374391.

Subsystem: Starch and sucrose metabolism